One subsystem of JX_bin_31_pep (JianfengLiu1/Biohydrogen_GEMs_iMeta), a genome-scale metabolic model of an organism or community that the file does not name: 3 reactions and 9 genes.
The model file names no subsystems; reactions are grouped by the subsystem or pathway that their identifiers have in BiGG, VMH, KEGG or MetaCyc, so a group may be only a fragment of its pathway.

1. CO2FO
   Carbon monoxide + Oxidized ferredoxin + H2O -> CO2 + Reduced ferredoxin + 2 H+  (cytosol)
   Genes: JX_bin_31_GM001478 or JX_bin_31_GM001481 or JX_bin_31_GM001482 or JX_bin_31_GM001483 or JX_bin_31_GM001485

2. FNRR3
   Oxidized ferredoxin + Hydrogen -> Reduced ferredoxin + 2 H+  (cytosol)
   Genes: JX_bin_31_GM001614

3. NADH dehydrogenase (ubiquinone-8 & 3.5 protons), EC 1.6.5.3
   4.5 H+ [cytosol] + NADH [cytosol] + Ubiquinone-8 [cytosol] -> 3.5 H+ [extracellular space] + NAD+ [cytosol] + Ubiquinol-8 [cytosol]
   Genes: JX_bin_31_GM001060 and JX_bin_31_GM001061 and JX_bin_31_GM001064

Subsystem: Oxidoreduction of electron transfer metabolites